Plant polysaccharide degradation in Escherichia coli DEC1D
Subsystem of AGORA2 Escherichia coli DEC1D, a genome-scale metabolic model of Escherichia coli DEC1D, version 2.01. It holds 6 reactions and 6 genes.

- Apigenin 7-O-beta-D-glucoside + UDP-apiose <-> Apigenin 7-O-[beta-D-apiosyl-(1->2)-beta-D-glucoside] + H+ + UDP in the cytosol. UDP-apiose:apigenin 7-O-beta-D-glucoside 2-O-beta-D-apiofuranosyltransferase, encoded by BC41_RS19675.
- L-arabinose + ATP <-> ADP + beta-L-Arabinose 1-phosphate in the cytosol. ATP:L-arabinose 1-phosphotransferase, encoded by WP_000144099.1 or BC41_RS01020.
- H2O + Melibiose -> D-Galactose + D-glucose in the cytosol. a-galactosidase (melibiose) (EC 3.2.1.22), encoded by BC41_RS22700.
- H2O + Stachyose <-> D-Galactose + Raffinose in the cytosol. a-galactosidase (stachyose) (EC 3.2.1.22), encoded by BC41_RS22700.
- H2O + Raffinose -> D-Galactose + Sucrose in the cytosol. Raffinose galactohydrolase (EC 3.2.1.22), encoded by BC41_RS22700.
- H2O + Sucrose -> D-Fructose + D-glucose in the cytosol. sucrose hydrolyzing enzyme (EC 3.2.1.26), encoded by WP_000649012.1 or BC41_RS18300.

Genes: BC41_RS19675, WP_000144099.1, BC41_RS01020, BC41_RS22700, WP_000649012.1, BC41_RS18300